A KEGG organism pathway
Organism: Paenibacillus sp. URB8-2 (Prokaryotes > Bacteria > Bacilli > Paenibacillus)
Genes are placed on KEGG's reference pathway by orthology. The organism may not use every step.
Only part of this genome's gene assignments is listed here.

[Reaction sequence 1]
(1) Pyruvate => (S)-2-Acetolactate. (S)-2-Acetolactate + CO2 <=> 2 Pyruvate (R00226, EC 2.2.1.6). Catalysed by acetolactate synthase I/II/III large subunit: ilvB (PUR_13720), PUR_27340; acetolactate synthase I/III small subunit: ilvH (PUR_13730).
(2) (S)-2-Acetolactate <=> 3-Hydroxy-3-methyl-2-oxobutanoic acid (R05071, EC 1.1.1.86). Catalysed by ketol-acid reductoisomerase: ilvC2 (PUR_13740).
(3) 3-Hydroxy-3-methyl-2-oxobutanoic acid => (R)-2,3-Dihydroxy-3-methylbutanoate. (R)-2,3-Dihydroxy-3-methylbutanoate + NADP+ <=> 3-Hydroxy-3-methyl-2-oxobutanoic acid + NADPH + H+ (R04440, EC 1.1.1.86). Catalysed by ketol-acid reductoisomerase: ilvC2.
Alternative to steps 2-3: (S)-2-Acetolactate => (R)-2,3-Dihydroxy-3-methylbutanoate. (R)-2,3-Dihydroxy-3-methylbutanoate + NADP+ <=> (S)-2-Acetolactate + NADPH + H+ (R04439, EC 1.1.1.86). Catalysed by ketol-acid reductoisomerase: ilvC2.
(4) (R)-2,3-Dihydroxy-3-methylbutanoate => 3-Methyl-2-oxobutanoic acid. (R)-2,3-Dihydroxy-3-methylbutanoate <=> 3-Methyl-2-oxobutanoic acid + H2O (R04441, EC 4.2.1.9). Catalysed by dihydroxy-acid dehydratase: ilvD_1 (PUR_17560), ilvD_2 (PUR_48980).
(5) 3-Methyl-2-oxobutanoic acid <=> L-Valine. L-Valine + 2-Oxoglutarate <=> 3-Methyl-2-oxobutanoic acid + L-Glutamate (R01214, EC 2.6.1.42). Catalysed by branched-chain amino acid aminotransferase: ilvE (PUR_39130).
(6) New starting compound: 2-Oxobutanoate => (S)-2-Aceto-2-hydroxybutanoate. Pyruvate + 2-Oxobutanoate <=> (S)-2-Aceto-2-hydroxybutanoate + CO2 (R08648, EC 2.2.1.6). Catalysed by acetolactate synthase I/II/III large subunit: ilvB, PUR_27340; acetolactate synthase I/III small subunit: ilvH.
(7) (S)-2-Aceto-2-hydroxybutanoate <=> (R)-3-Hydroxy-3-methyl-2-oxopentanoate (R05069, EC 1.1.1.86). Catalysed by ketol-acid reductoisomerase: ilvC2.
(8) (R)-3-Hydroxy-3-methyl-2-oxopentanoate => (R)-2,3-Dihydroxy-3-methylpentanoate. (R)-2,3-Dihydroxy-3-methylpentanoate + NADP+ <=> (R)-3-Hydroxy-3-methyl-2-oxopentanoate + NADPH + H+ (R05068, EC 1.1.1.86). Catalysed by ketol-acid reductoisomerase: ilvC2.
(9) (R)-2,3-Dihydroxy-3-methylpentanoate => (S)-3-Methyl-2-oxopentanoic acid. (R)-2,3-Dihydroxy-3-methylpentanoate <=> (S)-3-Methyl-2-oxopentanoic acid + H2O (R05070, EC 4.2.1.9). Catalysed by dihydroxy-acid dehydratase: ilvD_1, ilvD_2.
(10) (S)-3-Methyl-2-oxopentanoic acid <=> L-Isoleucine. L-Isoleucine + 2-Oxoglutarate <=> (S)-3-Methyl-2-oxopentanoic acid + L-Glutamate (R02199, EC 2.6.1.42). Catalysed by branched-chain amino acid aminotransferase: ilvE.

[Reaction sequence 2]
(1) Oxaloacetate + Acetyl-CoA => Citrate. Citrate + CoA <=> Acetyl-CoA + H2O + Oxaloacetate (R00351, EC 2.3.3.5). Catalysed by 2-methylcitrate synthase: citZ (PUR_19140).
(2) Citrate => Isocitrate. Citrate <=> cis-Aconitate + H2O (R01325, EC 4.2.1.3). Catalysed by aconitate hydratase A / 2-methylisocitrate dehydratase: acoA_1 (PUR_06550). Then: Isocitrate <=> cis-Aconitate + H2O (R01900, EC 4.2.1.3). Catalysed by aconitate hydratase A / 2-methylisocitrate dehydratase: acoA_1. Alternatively: Citrate <=> Isocitrate (R01324, EC 4.2.1.3). Catalysed by aconitate hydratase A / 2-methylisocitrate dehydratase: acoA_1.
(3) Isocitrate => 2-Oxoglutarate. Isocitrate + NADP+ <=> Oxalosuccinate + NADPH + H+ (R01899, EC 1.1.1.42). Catalysed by isocitrate dehydrogenase: icd (PUR_19150). Then: Oxalosuccinate <=> 2-Oxoglutarate + CO2 (R00268, EC 1.1.1.42). Catalysed by isocitrate dehydrogenase: icd. Alternatively: Isocitrate + NADP+ <=> 2-Oxoglutarate + CO2 + NADPH + H+ (R00267, EC 1.1.1.42). Catalysed by isocitrate dehydrogenase: icd.

[Reaction sequence 3]
(1) L-Glutamate => N-Acetyl-L-glutamate. Acetyl-CoA + L-Glutamate <=> CoA + N-Acetyl-L-glutamate (R00259, EC 2.3.1.1). Catalysed by amino-acid N-acetyltransferase: PUR_37540; N-acetylglutamate synthase: PUR_04010.
(2) N-Acetyl-L-glutamate => N-Acetyl-L-glutamate 5-phosphate. ATP + N-Acetyl-L-glutamate <=> ADP + N-Acetyl-L-glutamate 5-phosphate (R02649, EC 2.7.2.8). Catalysed by acetylglutamate kinase: argB (PUR_47520).
(3) N-Acetyl-L-glutamate 5-phosphate => N-Acetyl-L-glutamate 5-semialdehyde. N-Acetyl-L-glutamate 5-semialdehyde + Orthophosphate + NADP+ <=> N-Acetyl-L-glutamate 5-phosphate + NADPH + H+ (R03443, EC 1.2.1.38). Catalysed by N-acetyl-gamma-glutamyl-phosphate reductase: argC (PUR_47540).
(4) N-Acetyl-L-glutamate 5-semialdehyde => N-Acetylornithine. N-Acetylornithine + 2-Oxoglutarate <=> N-Acetyl-L-glutamate 5-semialdehyde + L-Glutamate (R02283, EC 2.6.1.11). Catalysed by acetylornithine/N-succinyldiaminopimelate aminotransferase: argD (PUR_47510).
(5) N-Acetylornithine => L-Ornithine. N-Acetylornithine + H2O <=> Acetate + L-Ornithine (R00669, EC 3.5.1.16). Catalysed by acetylornithine deacetylase: argE (PUR_45290).

[Reaction sequence 4 (genes listed for only part of it)]
(1) 3-Methyl-2-oxobutanoic acid + Acetyl-CoA => alpha-Isopropylmalate. Reaction R01213.
(2) alpha-Isopropylmalate => (2R,3S)-3-Isopropylmalate. alpha-Isopropylmalate <=> 2-Isopropylmaleate + H2O (R03968, EC 4.2.1.33). Catalysed by 3-isopropylmalate/(R)-2-methylmalate dehydratase large subunit: leuC (PUR_32860); 3-isopropylmalate/(R)-2-methylmalate dehydratase small subunit: leuD (PUR_32850). Then: (2R,3S)-3-Isopropylmalate <=> 2-Isopropylmaleate + H2O (R04001, EC 4.2.1.33). Catalysed by 3-isopropylmalate/(R)-2-methylmalate dehydratase large subunit: leuC; 3-isopropylmalate/(R)-2-methylmalate dehydratase small subunit: leuD.
(3) (2R,3S)-3-Isopropylmalate => 4-Methyl-2-oxopentanoate. (2R,3S)-3-Isopropylmalate + NAD+ <=> (2S)-2-Isopropyl-3-oxosuccinate + NADH + H+ (R04426, EC 1.1.1.85). Catalysed by 3-isopropylmalate dehydrogenase: leuB (PUR_13860). Then: 4-Methyl-2-oxopentanoate + CO2 <=> (2S)-2-Isopropyl-3-oxosuccinate (R01652). Non-enzymatic.

[Reaction sequence 5 (genes listed for only part of it)]
(1) Pyruvate => (R)-2-Methylmalate. Reaction R07399.
(2) (R)-2-Methylmalate => 2-Methylmaleate. (R)-2-Methylmalate <=> 2-Methylmaleate + H2O (R03896, EC 4.2.1.35). Catalysed by 3-isopropylmalate/(R)-2-methylmalate dehydratase large subunit: leuC; 3-isopropylmalate/(R)-2-methylmalate dehydratase small subunit: leuD.
(3) 2-Methylmaleate => D-erythro-3-Methylmalate. 2-Methylmaleate + H2O <=> D-erythro-3-Methylmalate (R03898, EC 4.2.1.35). Catalysed by 3-isopropylmalate/(R)-2-methylmalate dehydratase large subunit: leuC; 3-isopropylmalate/(R)-2-methylmalate dehydratase small subunit: leuD.
(4) D-erythro-3-Methylmalate => 2-Oxobutanoate. 2-Oxobutanoate + CO2 + NADH + H+ <=> D-erythro-3-Methylmalate + NAD+ (R00994, EC 1.1.1.85). Catalysed by 3-isopropylmalate dehydrogenase: leuB.

[Further reactions]
L-Aspartate => 4-Phospho-L-aspartate. ATP + L-Aspartate <=> ADP + 4-Phospho-L-aspartate (R00480, EC 2.7.2.4). Catalysed by aspartate kinase: dapG (PUR_30520), PUR_35280.
4-Phospho-L-aspartate => L-Aspartate 4-semialdehyde. L-Aspartate 4-semialdehyde + Orthophosphate + NADP+ <=> 4-Phospho-L-aspartate + NADPH + H+ (R02291, EC 1.2.1.11). Catalysed by aspartate-semialdehyde dehydrogenase: asd (PUR_34190).
Links 2-Oxoglutarate + L-Phenylalanine and L-Glutamate + Phenylpyruvate. L-Phenylalanine + 2-Oxoglutarate <=> Phenylpyruvate + L-Glutamate (R00694, EC 2.6.1.1). Catalysed by aspartate aminotransferase: PUR_45280.
Links 2-Oxoglutarate + L-Tyrosine and L-Glutamate + 3-(4-Hydroxyphenyl)pyruvate. L-Tyrosine + 2-Oxoglutarate <=> 3-(4-Hydroxyphenyl)pyruvate + L-Glutamate (R00734, EC 2.6.1.1). Catalysed by aspartate aminotransferase: PUR_45280.
2-Oxoglutarate => Succinyl-CoA. 2-Oxoglutarate + CoA + NAD+ <=> Succinyl-CoA + CO2 + NADH + H+ (R08549, EC 1.2.1.105). Catalysed by 2-oxoglutarate dehydrogenase E1 component: odhA (PUR_03510); dihydrolipoyl dehydrogenase: pdhD (PUR_29310), bfmBC (PUR_34690), acoL (PUR_42790); 2-oxoglutarate dehydrogenase E2 component (dihydrolipoamide succinyltransferase): odhB (PUR_03500).
2-Oxoadipate => Glutaryl-CoA. 2-Oxoadipate + CoA + NAD+ <=> Glutaryl-CoA + CO2 + NADH + H+ (R01933, EC 1.2.1.-). Catalysed by dihydrolipoyl dehydrogenase: pdhD, bfmBC, acoL; 2-oxoglutarate dehydrogenase E2 component (dihydrolipoamide succinyltransferase): odhB.
Pyruvate => Acetyl-CoA. Pyruvate + CoA + NAD+ <=> Acetyl-CoA + CO2 + NADH + H+ (R00209, EC 1.2.1.104). Catalysed by pyruvate dehydrogenase E1 component subunit alpha: pdhA (PUR_29340); pyruvate dehydrogenase E1 component subunit beta: pdhB (PUR_29330); dihydrolipoyl dehydrogenase: pdhD, bfmBC, acoL; pyruvate dehydrogenase E2 component (dihydrolipoyllysine-residue acetyltransferase): pdhC (PUR_29320), acoC (PUR_42800).
Pyruvate => Acetyl-CoA. 2 Reduced ferredoxin + Acetyl-CoA + CO2 + 2 H+ <=> 2 Oxidized ferredoxin + Pyruvate + CoA (R01196, EC 1.2.7.1). Catalysed by pyruvate ferredoxin oxidoreductase alpha subunit: PUR_25390; pyruvate ferredoxin oxidoreductase beta subunit: PUR_25400; pyruvate ferredoxin oxidoreductase gamma subunit: PUR_25370.
3-Methyl-2-oxobutanoic acid => 2-Methylpropanoyl-CoA. 3-Methyl-2-oxobutanoic acid + CoA + NAD+ <=> 2-Methylpropanoyl-CoA + CO2 + NADH + H+ (R01210, EC 1.2.1.25). Catalysed by 2-oxoisovalerate dehydrogenase E1 component subunit alpha: PUR_34680; 2-oxoisovalerate dehydrogenase E1 component subunit beta: bfmbAb (PUR_34670); dihydrolipoyl dehydrogenase: pdhD, bfmBC, acoL; 2-oxoisovalerate dehydrogenase E2 component (dihydrolipoyl transacylase): PUR_34640.
3-Methyl-2-oxobutanoic acid => 2-Methylpropanoyl-CoA. 3-Methyl-2-oxobutanoic acid + CoA + 2 Oxidized ferredoxin <=> 2-Methylpropanoyl-CoA + CO2 + 2 Reduced ferredoxin + H+ (R07160, EC 1.2.7.7). Catalysed by 2-oxoisovalerate ferredoxin oxidoreductase delta subunit: vorD (PUR_25380).
2-Oxobutanoate => Propanoyl-CoA. 2 Oxidized ferredoxin + 2-Oxobutanoate + CoA <=> 2 Reduced ferredoxin + Propanoyl-CoA + CO2 + 2 H+ (R01199, EC 1.2.7.1). Catalysed by pyruvate ferredoxin oxidoreductase alpha subunit: PUR_25390; pyruvate ferredoxin oxidoreductase beta subunit: PUR_25400; pyruvate ferredoxin oxidoreductase gamma subunit: PUR_25370.
2-Oxobutanoate <=> (S)-2-Aminobutanoate. (S)-2-Aminobutanoate + 2-Oxoglutarate <=> 2-Oxobutanoate + L-Glutamate (R10991, EC 2.6.1.42). Catalysed by branched-chain amino acid aminotransferase: ilvE.
2-Oxobutanoate <=> (S)-2-Aminobutanoate. L-Alanine + 2-Oxobutanoate <=> Pyruvate + (S)-2-Aminobutanoate (R10992, EC 2.6.1.44). Catalysed by alanine-glyoxylate transaminase / (R)-3-amino-2-methylpropionate-pyruvate transaminase: PUR_04400.
(S)-3-Methyl-2-oxopentanoic acid => (S)-2-Methylbutanoyl-CoA. (S)-3-Methyl-2-oxopentanoic acid + CoA + NAD+ <=> (S)-2-Methylbutanoyl-CoA + CO2 + NADH + H+ (R03171, EC 1.2.1.25). Catalysed by 2-oxoisovalerate dehydrogenase E1 component subunit alpha: PUR_34680; 2-oxoisovalerate dehydrogenase E1 component subunit beta: bfmbAb; dihydrolipoyl dehydrogenase: pdhD, bfmBC, acoL; 2-oxoisovalerate dehydrogenase E2 component (dihydrolipoyl transacylase): PUR_34640.
(S)-3-Methyl-2-oxopentanoic acid => (S)-2-Methylbutanoyl-CoA. (S)-3-Methyl-2-oxopentanoic acid + CoA + 2 Oxidized ferredoxin <=> (S)-2-Methylbutanoyl-CoA + CO2 + 2 Reduced ferredoxin + H+ (R08567, EC 1.2.7.7). Catalysed by 2-oxoisovalerate ferredoxin oxidoreductase delta subunit: vorD.
Oxaloacetate <=> L-Aspartate. L-Aspartate + 2-Oxoglutarate <=> Oxaloacetate + L-Glutamate (R00355, EC 2.6.1.1). Catalysed by aspartate aminotransferase: PUR_45280.
alpha-Isopropylmalate => (2R,3S)-3-Isopropylmalate. (2R,3S)-3-Isopropylmalate <=> alpha-Isopropylmalate (R10170, EC 4.2.1.33). Catalysed by 3-isopropylmalate/(R)-2-methylmalate dehydratase large subunit: leuC; 3-isopropylmalate/(R)-2-methylmalate dehydratase small subunit: leuD.
(2R,3S)-3-Isopropylmalate => 4-Methyl-2-oxopentanoate. (2R,3S)-3-Isopropylmalate + NAD+ <=> 4-Methyl-2-oxopentanoate + CO2 + NADH + H+ (R10052, EC 1.1.1.85). Catalysed by 3-isopropylmalate dehydrogenase: leuB.
4-Methyl-2-oxopentanoate <=> L-Leucine. L-Leucine + 2-Oxoglutarate <=> 4-Methyl-2-oxopentanoate + L-Glutamate (R01090, EC 2.6.1.42). Catalysed by branched-chain amino acid aminotransferase: ilvE.
4-Methyl-2-oxopentanoate => 3-Methylbutanoyl-CoA. 4-Methyl-2-oxopentanoate + CoA + NAD+ <=> 3-Methylbutanoyl-CoA + CO2 + NADH + H+ (R01651, EC 1.2.1.25). Catalysed by 2-oxoisovalerate dehydrogenase E1 component subunit alpha: PUR_34680; 2-oxoisovalerate dehydrogenase E1 component subunit beta: bfmbAb; dihydrolipoyl dehydrogenase: pdhD, bfmBC, acoL; 2-oxoisovalerate dehydrogenase E2 component (dihydrolipoyl transacylase): PUR_34640.
4-Methyl-2-oxopentanoate => 3-Methylbutanoyl-CoA. 4-Methyl-2-oxopentanoate + CoA + 2 Oxidized ferredoxin <=> 3-Methylbutanoyl-CoA + CO2 + 2 Reduced ferredoxin + H+ (R08566, EC 1.2.7.7). Catalysed by 2-oxoisovalerate ferredoxin oxidoreductase delta subunit: vorD.
L-Alanine <=> Pyruvate. L-Alanine + Glyoxylate <=> Pyruvate + Glycine (R00369, EC 2.6.1.44). Catalysed by alanine-glyoxylate transaminase / (R)-3-amino-2-methylpropionate-pyruvate transaminase: PUR_04400.
2-(2'-Methylthio)ethylmalic acid <=> 3-(2'-Methylthio)ethylmalic acid (R08620, EC 4.2.1.170). Catalysed by 3-isopropylmalate/(R)-2-methylmalate dehydratase large subunit: leuC.
Links 2-Oxo-5-methylthiopentanoic acid and Homomethionine. 2-Oxo-5-methylthiopentanoic acid + L-Amino acid <=> Homomethionine + 2-Oxo acid (R08622, EC 2.6.1.-). Catalysed by branched-chain amino acid aminotransferase: ilvE.
2-(3'-Methylthio)propylmalic acid <=> 3-(3'-Methylthio)propylmalic acid (R08624, EC 4.2.1.170). Catalysed by 3-isopropylmalate/(R)-2-methylmalate dehydratase large subunit: leuC.
Links 2-Oxo-6-methylthiohexanoic acid and Dihomomethionine. 2-Oxo-6-methylthiohexanoic acid + L-Amino acid <=> Dihomomethionine + 2-Oxo acid (R08626, EC 2.6.1.-). Catalysed by branched-chain amino acid aminotransferase: ilvE.
2-(4'-Methylthio)butylmalic acid <=> 3-(4'-Methylthio)butylmalic acid (R08628, EC 4.2.1.170). Catalysed by 3-isopropylmalate/(R)-2-methylmalate dehydratase large subunit: leuC.
2-(5'-Methylthio)pentylmalic acid <=> 3-(5'-Methylthio)pentylmalic acid (R08634, EC 4.2.1.170). Catalysed by 3-isopropylmalate/(R)-2-methylmalate dehydratase large subunit: leuC.
2-(6'-Methylthio)hexylmalic acid <=> 3-(6'-Methylthio)hexylmalic acid (R08641, EC 4.2.1.170). Catalysed by 3-isopropylmalate/(R)-2-methylmalate dehydratase large subunit: leuC.
2-(7'-Methylthio)heptylmalic acid <=> 3-(7'-Methylthio)heptylmalic acid (R08645, EC 4.2.1.170). Catalysed by 3-isopropylmalate/(R)-2-methylmalate dehydratase large subunit: leuC.

The pathway described above: 2-Oxocarboxylic acid metabolism - Paenibacillus sp. URB8-2
KEGG pathway paub01210
Class: Pathway map

[Modules complete in this genome]
Valine/isoleucine biosynthesis, pyruvate => valine / 2-oxobutanoate => isoleucine (M00019)
Ornithine biosynthesis, glutamate => ornithine (M00028)
Citrate cycle, first carbon oxidation, oxaloacetate => 2-oxoglutarate (M00010)
Citrate cycle, second carbon oxidation, 2-oxoglutarate => oxaloacetate (M00011)
Leucine biosynthesis, 2-oxoisovalerate => 2-oxoisocaproate (M00432)
Pyruvate oxidation, pyruvate => acetyl-CoA (M00307)
